A KEGG organism pathway
Organism: Lactobacillus acidophilus NCFM (Prokaryotes > Bacteria > Bacilli > Lactobacillus)
Derived from the reference map by orthology, which does not show that the pathway is active here.

## Reactions
* Glycerone phosphate => D-Glyceraldehyde 3-phosphate. D-Glyceraldehyde 3-phosphate <=> Glycerone phosphate (R01015, EC 5.3.1.1). Catalysed by triosephosphate isomerase (TIM): LBA0700.
* scyllo-Inositol <=> 2,4,6/3,5-Pentahydroxycyclohexanone. scyllo-Inositol + NADP+ <=> 2,4,6/3,5-Pentahydroxycyclohexanone + NADPH + H+ (R09954, EC 1.1.1.-). Catalysed by scyllo-inositol 2-dehydrogenase (NADP+): LBA0182, LBA0392.

Name of this pathway: Inositol phosphate metabolism - Lactobacillus acidophilus NCFM
KEGG pathway lac00562
Class: Metabolism > Carbohydrate metabolism
